AGORA2 Fusobacterium nucleatum subsp polymorphum F0401: Flavonoid, isoflavonoid, and polyphenol metabolism
Organism: Fusobacterium nucleatum subsp polymorphum F0401
11 reactions and 8 genes.

1. S-Adenosyl-L-methionine:zymosterol C-methyltransferase
   S-Adenosyl-L-methionine + zymosterol <=> S-Adenosyl-L-homocysteine + Fecosterol + proton  (cytosol)
   Genes: HMPREF9369_RS10640 or WP_008702307.1 or WP_008701526.1

2. S-Adenosyl-L-methionine: Cycloartenol Methyltransferase
   S-Adenosyl-L-methionine + Cycloartenol <=> 24-Methylenecycloartanol + S-Adenosyl-L-homocysteine + proton  (cytosol)
   Genes: WP_008702307.1 or HMPREF9369_RS10640 or WP_008701526.1

3. S-adenosyl-L-methionine:16-methoxy-2,3-dihydro-3-hydroxytabersonine N-methyltransferase
   16-Methoxy-2,3-dihydro-3-hydroxytabersonine + S-Adenosyl-L-methionine <=> S-Adenosyl-L-homocysteine + Deacetoxyvindoline + proton  (cytosol)
   Genes: HMPREF9369_RS08150 or WP_016361262.1

4. hydroxycinnamoyl-CoA:anthocyanidin 3,5-diglucoside 5-O-glucoside-6-O-hydroxycinnamoyltransferase
   Caffeoyl-CoA + Pelargonidin 3,5-di-beta-D-glucoside <=> Coenzyme A + proton + Pelargonidin 3-glucoside 5-caffeoylglucoside  (cytosol)
   Genes: HMPREF9369_RS01245

5. hydroxycinnamoyl-CoA:anthocyanidin 3,5-diglucoside 5-O-glucoside-6-O-hydroxycinnamoyltransferase
   Caffeoyl-CoA + Delphinidin 3,5-diglucoside <=> Coenzyme A + Delphinidin 3-glucoside 5-caffoyl-glucoside + proton  (cytosol)
   Genes: HMPREF9369_RS01245

6. hydroxycinnamoyl-CoA:anthocyanidin 3,5-diglucoside 5-O-glucoside-6-O-hydroxycinnamoyltransferase
   4-coumaroyl-CoA(4-) + Pelargonidin 3,5-di-beta-D-glucoside <=> Pelargonidin 3-O-beta-D-glucoside 5-O-(6-coumaroyl-beta-D-glucoside) + Coenzyme A  (cytosol)
   Genes: HMPREF9369_RS01245

7. hydroxycinnamoyl-CoA:anthocyanidin 3,5-diglucoside 5-O-glucoside-6-O-hydroxycinnamoyltransferase
   4-coumaroyl-CoA(4-) + Delphinidin 3,5-diglucoside <=> Delphinidin 3-O-beta-D-glucoside 5-O-(6-coumaroyl-beta-D-glucoside) + Coenzyme A  (cytosol)
   Genes: HMPREF9369_RS01245

8. hydroxycinnamoyl-CoA:anthocyanidin 3,5-diglucoside 5-O-glucoside-6-O-hydroxycinnamoyltransferase
   Caffeoyl-CoA + Cyanin <=> Cyanidin 3-glucoside 5-caffeoylglucoside + Coenzyme A + proton  (cytosol)
   Genes: HMPREF9369_RS01245

9. hydroxycinnamoyl-CoA:anthocyanidin 3,5-diglucoside 5-O-glucoside-6-O-hydroxycinnamoyltransferase
   4-coumaroyl-CoA(4-) + Cyanin <=> Cyanidin 3-O-beta-D-glucoside 5-O-(6-coumaroyl-beta-D-glucoside) + Coenzyme A  (cytosol)
   Genes: HMPREF9369_RS01245

10. violaxanthin-neoxanthin isomerase (epoxide-opening)
   Violaxanthin <=> Neoxanthin  (cytosol)
   Genes: WP_008701008.1 or HMPREF9369_RS05760

11. violaxanthin-neoxanthin isomerase (epoxide-opening)
   9-cis-Neoxanthin <=> 9-cis-Violaxanthin  (cytosol)
   Genes: WP_008701008.1 or HMPREF9369_RS05760

Genes: HMPREF9369_RS10640, WP_008702307.1, WP_008701526.1, HMPREF9369_RS01245, HMPREF9369_RS08150, WP_016361262.1, WP_008701008.1, HMPREF9369_RS05760